recon3d_qflux_pre190612 (kemplab/FBA-pipeline): Selenoamino acid metabolism
Organism: Homo sapiens
22 reactions and 27 genes.

1. Se-Adenosylselenohomocysteine Hydrolase (SEAHCYSHYD), EC 3.3.1.1
   H2O + Se-Adenosylselenohomocysteine → Adenosine + Selenohomocysteine  (cytosol)
   Genes: (AHCYL1) or (AHCY) or (AHCYL2)

2. Selanocystathionine Beta-Synthase (SELCYSTS), EC 4.2.1.22
   L-Serine + Selenohomocysteine → H2O + Selenocystathionine  (cytosol)
   Genes: CBS

3. Selanocystathionine G-Lyase (SELCYSTGL), EC 4.4.1.1
   H2O + Selenocystathionine → Ammonium + 2-Oxobutanoate + Selenocysteine  (cytosol)
   Genes: CTH

4. Cystathionine Gamma-Lyase (HMR_7137), EC 4.4.1.1
   H2O + Selenomethionine ⇌ Ammonium + 2-Oxobutanoate + Methaneselenol  (cytosol)
   Genes: CTH
   KEGG R04770

5. Selenocysteine Lyase (SELCYSLY), EC 4.4.1.16
   1,4-Dithiothreitol + Selenocysteine → H+ + L-Alanine + Trans-1,2-Dithiane-4,5-Diol + Selenide  (cytosol)
   Genes: SCLY

6. Selenophosphate Synthase (SELNPS), EC 2.7.9.3
   H2O + ATP + Selenide → Orthophosphate + AMP + Selenophosphate  (cytosol)
   Genes: (SEPHS2) or (SEPHS1)

7. Hydrogen Selenide:NADP+ Oxidoreductase (HMR_7131), EC 1.8.1.9
   4 H+ + 3 NADPH + Selenite ⇌ 3 H2O + 3 NADP+ + Selenide  (cytosol)
   Genes: (TXNRD2) or (TXNRD3) or (TXNRD1)
   KEGG R03596

8. Selenocysteine Lyase (SELCYSLY2)
   Pyridoxine 5-Phosphate + Selenocysteine → H+ + L-Alanine + Pyridoxal 5-Phosphate + Selenide  (cytosol)
   Genes: SCLY
   Evidence: PMID 1483038
   Note: Added based on PMID: 1483038 - pyridoxal 5 phosphate is required, it is not completely clear however if it is also the reduced/oxidized compound NJ

9. S-Adenosyl-L-Methionine:Thiol S-Methyltransferase (HMR_7140), EC 2.1.1.9
   H+ + S-Adenosyl-L-Homocysteine + Se-Methyl-L-Selenocysteine ⇌ S-Adenosyl-L-Methionine + Selenocysteine  (cytosol)
   KEGG R04931

10. Se-Adenosyl-Seleno-L-Homocysteine Nuclear Transport (SEAHCYStn), EC 2.1.1.8
   Se-Adenosylselenohomocysteine [cytosol] ⇌ Se-Adenosylselenohomocysteine [nucleus]
   Note: SAB based on yeast

11. Selenate Adenylyltransferase (SELADT), EC 2.7.7.4
   H+ + ATP + Selenate → Diphosphate + Adenylylselenate  (cytosol)
   Genes: (PAPSS2) or (PAPSS1)

12. Adenylyl-Selenate Kinase (ADSELK), EC 2.7.1.25
   ATP + Adenylylselenate → H+ + ADP + 3-Phosphoadenylylselenate  (cytosol)
   Genes: (PAPSS2) or (PAPSS1)

13. HMR_7130, EC 3.1.1.4
   NADPH + 3-Phosphoadenylylselenate → H+ + NADP+ + Adenosine 3,5-Bismonophosphate + Selenite  (cytosol)
   KEGG R04940

14. Selenomethionine Adenosyltransferase (SELMETAT), EC 2.5.1.6
   H2O + ATP + Selenomethionine → Orthophosphate + Diphosphate + Se-Adenosylselenomethionine  (cytosol)
   Genes: (MAT1A) or (MAT2B) and (MAT2A)

15. Se-Adenosyl-Seleno-L-Methionine Nuclear Transport (SEASMETtn), EC 1.5.3.1
   Se-Adenosylselenomethionine [cytosol] ⇌ Se-Adenosylselenomethionine [nucleus]
   Note: SAB based on yeast AMET transport

16. DNA (Cytosine-5-)-Methyltransferase, Nucleus (DNAMTSEn), EC 2.1.1.37
   DNA + Se-Adenosylselenomethionine → H+ + DNA 5-Methylcytosine + Se-Adenosylselenohomocysteine  (nucleus)
   Genes: (DNMT1) or (TRDMT1) or (DNMT3A) or (DNMT3B)
   Note: SAB copied from DNAMTn

17. Flavin-Containing Monooxygenase (RN0001C), EC 1.14.13.8
   Oxygen + H+ + NADPH + Selenomethionine → H2O + NADP+ + Selenomethionine Se-Oxide  (cytosol)

18. Methionine Synthase (RN0002N), EC 2.1.1.13
   5-Methyltetrahydrofolate + Selenohomocysteine → H+ + 5,6,7,8-Tetrahydrofolate + Selenomethionine  (nucleus)
   Note: IT - fixed proton

19. Methionine Synthase (RN0002R), EC 2.1.1.13
   5-Methyltetrahydrofolate + Selenohomocysteine → H+ + Selenomethionine + 5,6,7,8-Tetrahydrofolate  (endoplasmic reticulum)
   Note: IT - fixed proton

20. Flavin-Containing Monooxygenase (RN0001R), EC 1.14.13.8
   Oxygen + H+ + NADPH + Selenomethionine → H2O + NADP+ + Selenomethionine Se-Oxide  (endoplasmic reticulum)
   Genes: (FMO1) or (FMO2) or (FMO3) or (FMO4) or (FMO5)

21. Se-Methyl-L-Selenocysteine Methaneselenol-Lyase (Deaminating, Pyruvate-Forming) (HMR_7141), EC 4.4.1.16
   H2O + Se-Methyl-L-Selenocysteine → Ammonium + Pyruvate + Methaneselenol  (cytosol)
   Genes: SCLY
   KEGG R09366

22. Selenomethionine:tRNAmet Ligase (AMP-Forming) (HMR_7620), EC 6.1.1.10
   ATP + Selenomethionine + TRNA(Met) → AMP + Diphosphate + Selenomethionyl-tRNA(Met)  (cytosol)
   Genes: (MARS1) or (MARS2)
   KEGG R04773